ModelinRefCondition_2dhp (SystemsBioinformatics/cbmpy), a genome-scale metabolic model of an organism or community that the file does not name: subsystems with one or two reactions
The model file names no subsystems; reactions are grouped by the subsystem or pathway that their identifiers have in BiGG, VMH, KEGG or MetaCyc, so a group may be only a fragment of its pathway.

Nucleotide Metabolism
- ATP + Ammonium + UTP → ADP + 2 H+ + Phosphate + CTP in the cytosol. CTP synthase (NH3) (EC 6.3.4.2), no gene assigned.

Peptidoglycan biosynthesis
- Undecaprenyl-diphospho-N-acetylmuramoyl-(N-acetylglucosamine)-L-ala-D-glu-meso-2,6-diaminopimeloyl-D-ala-D-ala → H+ + Peptidoglycan subunit of Synechocystis sp. PCC8603 + Undecaprenyl diphosphate in the cytosol. Peptidoglycan subunit synthesis Synechocystis sp. PCC6803, no gene assigned.
- Peptidoglycan subunit of Synechocystis sp. PCC8603 [cytosol] → Peptidoglycan subunit of Synechocystis sp. PCC8603 [periplasm]. Flypase, no gene assigned.

Vitamin B6 metabolism
- O2 + Pyridoxine ⇌ Hydrogen peroxide + Pyridoxal in the cytosol. pyridoxine oxidase (EC 1.1.3.12, 1.4.3.5), no gene assigned.
- O2 + Pyridoxine 5'-phosphate ⇌ Hydrogen peroxide + Pyridoxal 5'-phosphate in the cytosol. pyridoxine 5'-phosphate oxidase, no gene assigned.

Butanoate metabolism
- H2O + Nicotinamide adenine dinucleotide phosphate + Succinic semialdehyde ⇌ 2 H+ + Nicotinamide adenine dinucleotide phosphate - reduced + Succinate in the cytosol. succinate-semialdehyde dehydrogenase (NADP) reversible, no gene assigned.
- CO2 + H2O ⇌ H+ + Bicarbonate in the cytosol. HCO3 equilibration reaction (EC 4.2.1.1), no gene assigned.

Glyoxylate Metabolism
- ATP + (R)-Glycerate → ADP + H+ + 3-Phospho-D-glycerate in the cytosol. glycerate kinase (EC 2.7.1.31), no gene assigned.
- H+ + 2 Glyoxylate → CO2 + 2-Hydroxy-3-oxopropanoate in the cytosol. glyoxalate carboligase (EC 4.1.1.47), no gene assigned.

Cofactor biosynthesis: Vitamin B12
- H2O + S-Adenosyl-L-methionine + Precorrin 5 → H+ + Acetate + S-Adenosyl-L-homocysteine + Precorrin 6A in the cytosol. Precorrin 5 <=> Precorrin 6X (EC 2.1.1.152), no gene assigned.
- H+ + Precorrin 8 → Hydrogenobyrinate in the cytosol. precorrin-8X methylmutase (EC 5.4.99.61), no gene assigned.

Tetrahydrobiopterin
- 2-Amino-4-hydroxy-6-(erythro-1,2,3-trihydroxypropyl)dihydropteridine triphosphate → Inorganic triphosphate + 6-Pyruvoyl-5,6,7,8-tetrahydropterin in the cytosol. 6-pyruvoyltetrahydropterin synthase (EC 4.2.3.12), no gene assigned.

ROS Detoxification
- 2 Hydrogen peroxide → O2 + 2 H2O in the cytosol. catalase (EC 1.11.1.21, 1.11.1.6), no gene assigned.

Heme Degradation
- 5 H+ + 3 O2 + 3 Nicotinamide adenine dinucleotide phosphate - reduced + Protoheme → 3 H2O + 3 Nicotinamide adenine dinucleotide phosphate + Biliverdin + Fe2+ + Carbon monoxide in the cytosol. Heme oxygenase 1 (EC 1.14.99.3), no gene assigned.
- H+ + Nicotinamide adenine dinucleotide phosphate - reduced + Biliverdin → Nicotinamide adenine dinucleotide phosphate + Bilirubin in the cytosol. Nad(p)h biliverdin reductase (EC 1.3.1.24), no gene assigned.

PHB byosynthesis
- H+ + Nicotinamide adenine dinucleotide phosphate - reduced + Acetoacetyl-CoA → Nicotinamide adenine dinucleotide phosphate + (R)-3-Hydroxybutyryl-CoA in the cytosol. acetoacetyl CoA reductase (EC 1.1.1.36), no gene assigned.
- (R)-3-Hydroxybutyryl-CoA + Growing PHB granule → Coenzyme A + PHB granule in the cytosol. PHB synthetasa, no gene assigned.

Respiration
- ATP + Diphosphate ⇌ ADP + Inorganic triphosphate in the cytosol. polyphosphate kinase, no gene assigned.

Carbon fixation
- O2 + D-Ribulose 1,5-bisphosphate → 2 H+ + 3-Phospho-D-glycerate + 2-Phosphoglycolate in the cytosol. Ribulose-bisphosphate carboxylase (EC 1.13.11, 4.1.1.39), no gene assigned.

TCA cycle
- Nicotinamide adenine dinucleotide + Dihydrolipoamide ⇌ H+ + Nicotinamide adenine dinucleotide - reduced + Lipoamide in the cytosol. Pyruvate dehydrogenase (dihydrolipoamide dehydrogenase) reversible (EC 1.8.1, 1.8.1.4), no gene assigned.

Amino Acid Metabolism
- Nicotinamide adenine dinucleotide + H2O + L-Glutamate 5-semialdehyde → 2 H+ + Nicotinamide adenine dinucleotide - reduced + L-Glutamate in the cytosol. puta3 (EC 1.2.1.88, 1.5.1.12), no gene assigned.

Sulfur Cysteine and methionine metabolism
- 8 H+ + 6 Reduced ferredoxin + Sulfite → 3 H2O + 6 Oxidized ferredoxin + Hydrogen sulfide in the cytosol. ferredoxin-sulfite reductase (EC 1.8.7.1), no gene assigned.

Nucleotides
- ATP + dIDP ⇌ ADP + dITP in the cytosol. nucleoside-diphosphate kinase (ATP_dIDP) (EC 2.7.4.6), no gene assigned.
- ATP + H+ + Sulfate → Diphosphate + Adenosine 5'-phosphosulfate in the cytosol. sulfate adenylyltransferase (EC 2.7.7.4), no gene assigned.

cyanophycin metabolism
- 2 H2O + Cyanophycin (multi-Larginyl-poli [L--aspartic acid]) polimer (n+2) → L-Aspartate + L-Arginine + Cyanophycin (multi-Larginyl-poli [L--aspartic acid]) polimer (n) in the cytosol. Cyanophycinase, no gene assigned.
- 2 ATP + L-Aspartate + L-Arginine + Cyanophycin (multi-Larginyl-poli [L--aspartic acid]) polimer (n) → 2 ADP + 2 H+ + 2 Phosphate + Cyanophycin (multi-Larginyl-poli [L--aspartic acid]) polimer (n+2) in the cytosol. Cyanophycin sinthetase, no gene assigned.

Central Metabolism
- Flavin adenine dinucleotide oxidized [cytosol] + Glycerol 3-phosphate [cytosol] → Dihydroxyacetone phosphate [cytosol] + FADH2 [extracellular space]. glycerol-3-phosphate dehydrogenase (FAD) (EC 1.1.5.3, 1.1.99.5), no gene assigned.
- CO2 + H2O + D-Ribulose 1,5-bisphosphate → 2 H+ + 2 3-Phospho-D-glycerate in the cytosol. ribulose-bisphosphate carboxylase (EC 4.1.1.39), no gene assigned.

Steroid biosynthesis
- Squalene → Diploptene in the cytosol. squalene mutase (cyclizing) (EC 5.4.99.17), no gene assigned.
- H2O + Squalene → Diplopterol in the cytosol. squalene mutase (cyclizing) (EC 4.2.1.129), no gene assigned.

Purine metabolism
- ATP + IDP ⇌ ADP + ITP in the cytosol. nucleoside-diphosphate kinase (ATP_IDP) (EC 2.7.4.6), no gene assigned.
- Diphosphate + 5-Amino-1-(5-Phospho-D-ribosyl)imidazole-4-carboxamide ⇌ 5-Phospho-alpha-D-ribose 1-diphosphate + C04051 in the cytosol. adenine phosphoribosyltransferase (EC 2.4.2.7), no gene assigned.

Sterol Metabolism
- H+ + Nicotinamide adenine dinucleotide phosphate - reduced + 2 Farnesyl diphosphate → Nicotinamide adenine dinucleotide phosphate + 2 Diphosphate + Squalene in the cytosol. Squalene synthase (EC 2.5.1.21), no gene assigned.

beta-Alanine metabolism
- Nicotinamide adenine dinucleotide + H2O + beta-Aminopropion aldehyde → 2 H+ + Nicotinamide adenine dinucleotide - reduced + beta-Alanine in the cytosol. beta-Aminopropion aldehyde_NAD+ oxidoreductase, no gene assigned.

Pyridoxine Metabolism
- 0.5 O2 + 2 H2O + Ammonium + Pyridoxal ⇌ 2 Hydrogen peroxide + Pyridoxamine in the cytosol. pyridoxal oxidase (EC 1.4.3.5), no gene assigned.

NAD Metabolism
- H+ + 5-Phospho-alpha-D-ribose 1-diphosphate + Nicotinamide → Diphosphate + NMN in the cytosol. NMN synthetase (EC 2.4.2.12), no gene assigned.
- ATP + H2O + L-Glutamine + Deamino-NAD+ → H+ + Nicotinamide adenine dinucleotide + Diphosphate + L-Glutamate + AMP in the cytosol. NAD synthase (glutamine-hydrolysing) (EC 6.3.5.1), no gene assigned.

Pyrimidine metabolism
- H+ + Phosphoenolpyruvate + IDP → Pyruvate + ITP in the cytosol. pyruvate kinase(5) (EC 2.7.1.40), no gene assigned.
- H+ + H2O + CTP → Ammonium + UTP in the cytosol. dCTP deaminase (EC 3.5.4.13), no gene assigned.

Hydrogen production
- H+ + Nicotinamide adenine dinucleotide phosphate - reduced ⇌ Nicotinamide adenine dinucleotide phosphate + H2 in the cytosol. Bidirectional [NiFe] Hydrogenase (EC 1.12.1.3, 1.12.1.5), no gene assigned.

Gluconeogenesis
- H+ + Pyruvate + Lipoamide → CO2 + S-Acetyldihydrolipoamide in the cytosol. pyruvate dehydrogenase (lipoamide) (EC 1.2.4.1), no gene assigned.
- Coenzyme A + S-Acetyldihydrolipoamide ⇌ Acetyl-CoA + Dihydrolipoamide in the cytosol. pyruvate dehydrogenase (dihydrolipoamide) reversible (EC 2.3.1.12, 2.3.1.168), no gene assigned.

Glycine, serine, alanine, and threonine metabolism
- ATP + L-Aspartate → ADP + 4-Phospho-L-aspartate in the cytosol. aspartate kinase, irreversible, no gene assigned.
- Nicotinamide adenine dinucleotide + L-Homoserine ⇌ H+ + Nicotinamide adenine dinucleotide - reduced + L-Aspartate 4-semialdehyde in the cytosol. homoserine dehydrogenase (NADH), no gene assigned.

Polyprenyl Metabolism
- Farnesyl diphosphate + 7 Isopentenyl diphosphate → 7 Diphosphate + all trans Decaprenyl diphosphate in the cytosol. decaprenyl synthase (EC 2.5.1.91), no gene assigned.
- Isopentenyl diphosphate + all trans Decaprenyl diphosphate → Diphosphate + Undecaprenyl diphosphate in the cytosol. undecaprenyl-diphosphate synthase, no gene assigned.

Phenylalanine metabolism
- O2 + Phenylpyruvate → CO2 + 2-Hydroxyphenylacetate in the cytosol. Phenylpyruvate_oxygen oxidoreductase (hydroxylating,decarboxylating) (EC 1.13.11.27), no gene assigned.

Transport, Outer Membrane
- Bicarbonate [extracellular space] ⇌ Bicarbonate [periplasm]. Bicarbonate transport via diffusion (extracellular to periplasm), no gene assigned.

Glycogen and sucrose metabolism
- D-Fructose 6-phosphate + UDPglucose → H+ + UDP + Sucrose 6-phosphate in the cytosol. sucrose phosphate synthase (EC 2.4.1.14), no gene assigned.
- H2O + Sucrose 6-phosphate → Phosphate + Sucrose in the cytosol. sucrose-phosphate phosphatase (EC 3.1.3.24), no gene assigned.

Tyrosine metabolism
- H+ + 3,4-Dihydroxymandelaldehyde + Nicotinamide adenine dinucleotide - reduced ⇌ 3,4-Dihydroxyphenylethyleneglycol + Nicotinamide adenine dinucleotide in the cytosol. 3,4-Dihydroxyphenylethyleneglycol_NAD+ oxidoreductase (EC 1.1.1.1), no gene assigned.
- 3-(4-Hydroxyphenyl)pyruvate + O2 → CO2 + Homogentisate in the cytosol. 4-Hydroxyphenylpyruvate_oxygen oxidoreductase (EC 1.13.11.27), no gene assigned.

Cholesterol metabolism
- Farnesyl diphosphate + Isopentenyl diphosphate → Diphosphate + Geranylgeranyl diphosphate in the cytosol. farnesyltranstransferase (EC 2.5.1.29), no gene assigned.

Thiamin Biosynthesis
- Oxidized ferredoxin + L-Cysteine + L-Tyrosine + 1-deoxy-D-xylulose → H+ + CO2 + H2O + Pyruvate + Ammonium + Reduced ferredoxin + 4-Hydroxy-benzyl alcohol + 4-Methyl-5-(2-hydroxyethyl)-thiazole in the cytosol. thiazole synthesis from xylulose, no gene assigned.

Thiamine metabolism
- 2 H+ + 5-amino-1-(5-phospho-D-ribosyl)imidazole → Phosphate + 4-Amino-5-hydroxymethyl-2-methylpyrimidine + Glycolaldehyde in the cytosol. 4-amino-5-hydroxymethyl-2-methylpyrimidine synthetase, no gene assigned.

CoA Biosynthesis
- ATP + L-Cysteine + D-4'-Phosphopantothenate → H+ + Diphosphate + AMP + N-((R)-4-Phosphopantothenoyl)-L-cysteine in the cytosol. 4'-Phosphopantothenate:L-cysteine ligase (EC 6.3.2, 6.3.2.5), no gene assigned.

Transport, extracellular
- Carbon monoxide [extracellular space] ⇌ Carbon monoxide [periplasm]. co transport via diffusion (extracellular to periplasm), no gene assigned.

Urea cycle/amino group metabolism
- H2O + L-Arginine → Urea + Ornithine in the cytosol. arginase (EC 3.5.3.1), no gene assigned.

Calvin cycle/Pentose phosphate pathway
- ATP + D-Ribulose 5-phosphate → ADP + H+ + D-Ribulose 1,5-bisphosphate in the cytosol. phosphoribulokinase (EC 2.7.1.19), no gene assigned.

Folate biosynthesis
- Dihydroneopterin → Glycolaldehyde + 2-Amino-4-hydroxy-6-hydroxymethyl-7,8-dihydropteridine in the cytosol. dihydroneopterin aldolase, no gene assigned.
- 4-Aminobenzoate + 2-Amino-4-hydroxy-6-hydroxymethyl-7,8-dihydropteridine → H2O + Dihydropteroate in the cytosol. Dihydropteroate synthase, no gene assigned.

Biomass and maintenance functions
- ATP + H2O → ADP + Phosphate + H+ in the cytosol. Nucleoside-triphosphatase (ATP) (EC 3.6.1.15, 3.6.1.3, 3.6.1.5), no gene assigned.

Galactose metabolism
- H+ + UTP + D-Glucose 1-phosphate ⇌ Diphosphate + UDPglucose in the cytosol. UTP-glucose-1-phosphate uridylyltransferase, no gene assigned.
- ATP + D-Galactose → ADP + H+ + alpha-D-Galactose 1-phosphate in the cytosol. galactokinase, no gene assigned.

IMP Biosynthesis
- CO2 + 5-amino-1-(5-phospho-D-ribosyl)imidazole ⇌ H+ + 5-amino-1-(5-phospho-D-ribosyl)imidazole-4-carboxylate in the cytosol. phosphoribosylaminoimidazole carboxylase (EC 4.1.1.21), no gene assigned.

Transport, ABC system
- ATP [cytosol] + H2O [cytosol] + Urea [periplasm] → ADP [cytosol] + H+ [cytosol] + Phosphate [cytosol] + Urea [cytosol]. Urea transport via ABC system (periplasm), no gene assigned.

Vitamin B12 metabolism
- H+ + L-Threonine O-3-phosphate → CO2 + D-1-Aminopropan-2-ol O-phosphate in the cytosol. threonine-phosphate decarboxylase, no gene assigned.

COA SYNTHESIS
- ATP + H+ + Pantetheine 4'-phosphate ⇌ Diphosphate + Dephospho-CoA in the cytosol. pantetheine-phosphate adenylyltransferase, no gene assigned.

Tryptophan metabolism
- Nicotinamide adenine dinucleotide + H2O + Indole-3-acetaldehyde → 2 H+ + Nicotinamide adenine dinucleotide - reduced + Indole-3-acetate in the cytosol. aldehyde dehydrogenase (indole-3-acetaldehyde, NAD) (EC 1.2.1.3), no gene assigned.

Peptidoglycan Metabolism
- ATP + D-Alanyl-D-alanine + Reduced ferredoxin + UDP-N-acetylmuramoyl-L-alanyl-gamma-D-glutamyl-L-lysine → ADP + Phosphate + Oxidized ferredoxin + UDP-N-acetylmuramoyl-L-alanyl-gamma-D-glutamyl-L-lysyl-D-alanyl-D-alanine in the cytosol. UDP-N-acetylmuramoyl-L-alanyl-D-glutamyl-L-lysyl-D-alanyl-D-alanine synthetase (gamma-glutamate) (EC 6.3.2.10), no gene assigned.

Glutathione metabolism
- Hydrogen peroxide + 2 Reduced glutathione ⇌ 2 H2O + Oxidized glutathione in the cytosol. glutathione peridoxase, no gene assigned.
- H2O + Reduced glutathione → L-Glutamate + Cys-Gly in the cytosol. glutathione hydralase (periplasmic) (EC 3.4.19, 3.4.19.13), no gene assigned.

Glycine and Serine Metabolism
- Nicotinamide adenine dinucleotide + 3-Phospho-D-glycerate → H+ + Nicotinamide adenine dinucleotide - reduced + 3-Phosphohydroxypyruvate in the cytosol. phosphoglycerate dehydrogenase reversible (EC 1.1.1.95), no gene assigned.
- 5,6,7,8-Tetrahydrofolate + L-Serine ⇌ H2O + Glycine + 5,10-Methylenetetrahydrofolate in the cytosol. glycine hydroxymethyltransferase, reversible (EC 2.1.2.1), no gene assigned.

Cofactor and Prosthetic Group Biosynthesis, Porphyrin and Chlorophyll Metabolism
- ATP + H2O + Co2+ + Hydrogenobyrinate a,c diamide → ADP + 2 H+ + Phosphate + Cob(II)yrinate a,c diamide in the cytosol. cobaltochelatase (EC 6.6.1.2), no gene assigned.

Heme synthesis
- L-Glutamate 1-semialdehyde → 5-Amino-4-oxopentanoate in the cytosol. glutamate-1-semialdehyde aminotransferase, no gene assigned.

Inositol phosphate metabolism
- D-Glucose 6-phosphate → 1D-myo-Inositol 1-phosphate in the cytosol. myo-Inositol-1-phosphate synthase (EC 5.5.1.4), no gene assigned.

Terpenoid Biosynthesis
- 3 H+ + 3 Nicotinamide adenine dinucleotide phosphate - reduced + Geranylgeranyl diphosphate → 3 Nicotinamide adenine dinucleotide phosphate + Phytyl diphosphate in the cytosol. geranylgeranyl diphosphate reductase (EC 1.3.1.83), no gene assigned.

Phenylalanine, tyrosine and tryptophan biosynthesis
- chorismate + Ammonium → H+ + Pyruvate + H2O + Anthranilate in the cytosol. Anthranilate synthase 2 (EC 4.1.3.27), no gene assigned.

Glycerolipid metabolism
- Nicotinamide adenine dinucleotide + H2O + D-Glyceraldehyde ⇌ 2 H+ + Nicotinamide adenine dinucleotide - reduced + (R)-Glycerate in the cytosol. D-Glyceraldehyde dehydrogenase (EC 1.2.1.3), no gene assigned.

Phylloquinone biosynthesis
- S-Adenosyl-L-methionine + Demethylphylloquinone → H+ + S-Adenosyl-L-homocysteine + Phylloquinone in the cytosol. demethylphylloquinone methyltransferase (EC 2.1.1.163), no gene assigned.

Glycine, serine and threonine metabolism
- L-Serine → Pyruvate + Ammonium in the cytosol. L-serine ammonia-lyase (EC 4.3.1.15, 4.3.1.17, 4.3.1.19), no gene assigned.

Methionine and cysteine metabolism
- Acetyl-CoA + L-Serine → Coenzyme A + O-Acetyl-L-serine in the cytosol. serine O-acetyltransferase, irreversible, no gene assigned.

Purine synthesis
- ATP + Glycine + 5-Phospho-beta-D-ribosylamine → ADP + H+ + Phosphate + N1-(5-Phospho-D-ribosyl)glycinamide in the cytosol. phosphoribosylglycinamide synthetase, no gene assigned.
- ATP + L-Aspartate + 5-amino-1-(5-phospho-D-ribosyl)imidazole-4-carboxylate ⇌ ADP + H+ + Phosphate + (S)-2-[5-Amino-1-(5-phospho-D-ribosyl)imidazole-4-carboxamido]succinate in the cytosol. phosphoribosylaminoimidazolesuccinocarboxamide synthase, no gene assigned.

UREA CYCLE
- 2 H+ + H2O + Urea → CO2 + 2 Ammonium in the cytosol. urease (EC 3.5.1.5), no gene assigned.

Photorespiration/Glyoxylate Degredation
- H+ + Oxalate → CO2 + Formate in the cytosol. oxalate decarboxylase (EC 4.1.1.2), no gene assigned.

Transport: Thylakoid Membrane
- O2 [thylakoid lumen] ⇌ O2 [cytosol]. O2 transport (diffusion), lumen, no gene assigned.
- H2O [thylakoid lumen] ⇌ H2O [cytosol]. H2O transport via diffusion (tilacoid), no gene assigned.

Aminosugar metabolism
- H2O + UDP-N-acetyl-D-glucosamine ⇌ H+ + UDP + N-Acetyl-D-mannosamine in the cytosol. UDP-N-acetyl-D-glucosamine 2-epimerase (Hydrolysis) (EC 3.2.1.183, 5.1.3.14, 5.1.3.7), no gene assigned.

Carbohydrate Metabolism
- (S)-2-Acetolactate + H+ ⇌ CO2 + R-Acetoin in the cytosol. Acetolactate decarboxylase (EC 4.1.1.5), no gene assigned.